Cardiolipin Biosynthesis CL(a-13:0/i-21:0/18:2(9Z,11Z)/i-12:0) (SMP0048161, PW049067)

Organism: Homo sapiens
Category: Disease

Description:
Cardiolipin (CL) is an important component of the inner mitochondrial membrane where it constitutes about 20% of the total lipid composition. It is essential for the optimal function of numerous enzymes that are involved in mitochondrial energy metabolism. (Wikipedia) Cardiolipin biosynthesis occurs mainly in the mitochondria, but there also exists an alternative synthesis route for CDP-diacylglycerol that takes place in the endoplasmic reticulum. This second route may supplement this pathway. All membrane-localized enzymes are coloured dark green in the image. First, dihydroxyacetone phosphate (or glycerone phosphate) from glycolysis is used by the cytosolic enzyme glycerol-3-phosphate dehydrogenase [NAD(+)] to synthesize sn-glycerol 3-phosphate. Second, the mitochondrial outer membrane enzyme glycerol-3-phosphate acyltransferase esterifies an acyl-group to the sn-1 position of sn-glycerol 3-phosphate to form 1-acyl-sn-glycerol 3-phosphate (lysophosphatidic acid or LPA). Third, the enzyme 1-acyl-sn-glycerol-3-phosphate acyltransferase converts LPA into phosphatidic acid (PA or 1,2-diacyl-sn-glycerol 3-phosphate) by esterifying an acyl-group to the sn-2 position of the glycerol backbone. PA is then transferred to the inner mitochondrial membrane to continue cardiolipin synthesis. Fourth, magnesium-dependent phosphatidate cytidylyltransferase catalyzes the conversion of PA into CDP-diacylglycerol. Fifth, CDP-diacylglycerol--glycerol-3-phosphate 3-phosphatidyltransferase synthesizes phosphatidylglycerophosphate (PGP). Sixth, phosphatidylglycerophosphatase and protein-tyrosine phosphatase dephosphorylates PGP to form phosphatidylglycerol (PG). Last, cardiolipin synthase catalyzes the synthesis of cardiolipin by transferring a phosphatidyl group from a second CDP-diacylglycerol to PG. It requires a divalent metal cation cofactor. Newly synthesized cardiolipins undergo remodeling, a process carried out by the enzyme tafazzin. A mutated tafazzin gene disrupts this post-synthetic remodeling and causes Barth syndrome (BTHS), an X-linked human disease (PMID: 16973164). BTHS patients seem to lack acyl specificity and consequently, many potential cardiolipin species can exist (PMID: 16226238).

Proteins:
Phosphatidate cytidylyltransferase 2 (CDS2, O95674); Cardiolipin synthase (CRLS1, Q9UJA2); CDP-diacylglycerol--glycerol-3-phosphate 3-phosphatidyltransferase, mitochondrial (PGS1, Q32NB8); Glycerol-3-phosphate acyltransferase 1, mitochondrial (GPAM, Q9HCL2); Glycerol-3-phosphate dehydrogenase [NAD(+)], cytoplasmic (GPD1, P21695); Phosphatidylglycerophosphatase and protein-tyrosine phosphatase 1 (PTPMT1, Q8WUK0); 1-acyl-sn-glycerol-3-phosphate acyltransferase epsilon (AGPAT5, Q9NUQ2)

Metabolites:
Anteisotridecanoyl-CoA; CDP-DG(18:2(9Z,11Z)/i-12:0); CDP-DG(a-13:0/i-21:0); CL(a-13:0/i-21:0/18:2(9Z,11Z)/i-12:0); Coenzyme A; Cytidine monophosphate; Cytidine triphosphate; Dihydroxyacetone phosphate; Glycerol 3-phosphate; Hydrogen Ion; Isoheneicosanoyl-CoA; LPA(a-13:0/0:0); NAD; NADH; PA(a-13:0/i-21:0); PG(a-13:0/i-21:0); PGP(a-13:0/i-21:0); Phosphate; Pyrophosphate; Water

Steps:
1. NADH + Dihydroxyacetone phosphate + Hydrogen Ion => NAD + Glycerol 3-phosphate; enzyme: Glycerol-3-phosphate dehydrogenase [NAD(+)], cytoplasmic (GPD1)
2. Anteisotridecanoyl-CoA + Glycerol 3-phosphate => Coenzyme A + LPA(a-13:0/0:0); enzyme: Glycerol-3-phosphate acyltransferase 1, mitochondrial (GPAM)
3. Isoheneicosanoyl-CoA + LPA(a-13:0/0:0) => Coenzyme A + PA(a-13:0/i-21:0); enzyme: 1-acyl-sn-glycerol-3-phosphate acyltransferase epsilon (AGPAT5)
4. Cytidine triphosphate + PA(a-13:0/i-21:0) => CDP-DG(a-13:0/i-21:0) + Pyrophosphate; enzyme: Phosphatidate cytidylyltransferase 2 (CDS2); EC 2.7.7.41
5. CDP-DG(a-13:0/i-21:0) + Glycerol 3-phosphate => Cytidine monophosphate + PGP(a-13:0/i-21:0); enzyme: CDP-diacylglycerol--glycerol-3-phosphate 3-phosphatidyltransferase, mitochondrial (PGS1); EC 2.7.8.5
6. PGP(a-13:0/i-21:0) + Water => PG(a-13:0/i-21:0) + Phosphate; enzyme: Phosphatidylglycerophosphatase and protein-tyrosine phosphatase 1 (PTPMT1)
7. CDP-DG(18:2(9Z,11Z)/i-12:0) + PG(a-13:0/i-21:0) => Cytidine monophosphate + CL(a-13:0/i-21:0/18:2(9Z,11Z)/i-12:0); enzyme: Cardiolipin synthase (CRLS1)

Linked pathways:
Glycolysis via Dihydroxyacetone phosphate

References:
PMID 16678169, PMID 21173190, PMID 22409430, PMID 18238778, PMID 16460752, PMID 24549054, PMID 7772607, PMID 14702039, PMID 17974005